Cardiolipin Biosynthesis CL(18:2(9Z,12Z)/18:1(9Z)/22:5(7Z,10Z,13Z,16Z,19Z)/20:4(5Z,8Z,11Z,14Z)) (PW300968)

Organism: Mus musculus
Category: Metabolic
Propagated by homology from PW219246

Summary:
Cardiolipin (CL) is an important component of the inner mitochondrial membrane where it constitutes about 20% of the total lipid composition. It is essential for the optimal function of numerous enzymes that are involved in mitochondrial energy metabolism (Wikipedia). Cardiolipin biosynthesis occurs mainly in the mitochondria, but there also exists an alternative synthesis route for CDP-diacylglycerol that takes place in the endoplasmic reticulum. This second route may supplement this pathway. All membrane-localized enzymes are coloured dark green in the image. First, dihydroxyacetone phosphate (or glycerone phosphate) from glycolysis is used by the cytosolic enzyme glycerol-3-phosphate dehydrogenase [NAD(+)] to synthesize sn-glycerol 3-phosphate. Second, the mitochondrial outer membrane enzyme glycerol-3-phosphate acyltransferase esterifies an acyl-group to the sn-1 position of sn-glycerol 3-phosphate to form 1-acyl-sn-glycerol 3-phosphate (lysophosphatidic acid or LPA). Third, the enzyme 1-acyl-sn-glycerol-3-phosphate acyltransferase converts LPA into phosphatidic acid (PA or 1,2-diacyl-sn-glycerol 3-phosphate) by esterifying an acyl-group to the sn-2 position of the glycerol backbone. PA is then transferred to the inner mitochondrial membrane to continue cardiolipin synthesis. Fourth, magnesium-dependent phosphatidate cytidylyltransferase catalyzes the conversion of PA into CDP-diacylglycerol. Fifth, CDP-diacylglycerol--glycerol-3-phosphate 3-phosphatidyltransferase synthesizes phosphatidylglycerophosphate (PGP). Sixth, phosphatidylglycerophosphatase and protein-tyrosine phosphatase dephosphorylates PGP to form phosphatidylglycerol (PG). Last, cardiolipin synthase catalyzes the synthesis of cardiolipin by transferring a phosphatidyl group from a second CDP-diacylglycerol to PG. It requires a divalent metal cation cofactor.

Reactions among these elements:
1. Dihydroxyacetone phosphate + NADH => Glycerol 3-phosphate + NAD; enzyme: Glycerol-3-phosphate dehydrogenase [NAD(+)], cytoplasmic (Gpd1)
2. Linoleoyl-CoA + Glycerol 3-phosphate => Coenzyme A + LysoPA(18:2(9Z,12Z)/0:0); enzyme: Glycerol-3-phosphate acyltransferase (Gpam), glycerol-3-phosphate acyltransferase
3. LysoPA(18:2(9Z,12Z)/0:0) + Oleoyl-CoA => PA(18:2(9Z,12Z)/18:1(9Z)) + Coenzyme A; enzyme: 1-Acyl-sn-glycerol-3-phosphate acyltransferase epsilon (Agpat5)
4. Cytidine triphosphate + PA(18:2(9Z,12Z)/18:1(9Z)) => Pyrophosphate + CDP-DG(18:2(9Z,12Z)/18:1(9Z)); enzyme: Phosphatidate cytidylyltransferase 2 (Cds2)
5. CDP-DG(18:2(9Z,12Z)/18:1(9Z)) + Glycerol 3-phosphate => PGP(18:2(9Z,12Z)/18:1(9Z)) + Cytidine monophosphate; enzyme: CDP-diacylglycerol--glycerol-3-phosphate 3-phosphatidyltransferase, mitochondrial (Pgs1)

Proteins:
Glycerol-3-phosphate dehydrogenase [NAD(+)], cytoplasmic (Gpd1, P13707); Glycerol-3-phosphate dehydrogenase [NAD(+)], cytoplasmic (Gpd1, Q5DTS5); 1-Acyl-sn-glycerol-3-phosphate acyltransferase epsilon (Agpat5, Q9D1E8); 1-acyl-sn-glycerol-3-phosphate acyltransferase epsilon (Agpat5, Q8CGN6); Phosphatidate cytidylyltransferase 2 (Cds2, Q99L43); Phosphatidate cytidylyltransferase 2 (Cds2, Q6NSU1); CDP-diacylglycerol--glycerol-3-phosphate 3-phosphatidyltransferase, mitochondrial (Pgs1, Q8BHF7); CDP-diacylglycerol--glycerol-3-phosphate 3-phosphatidyltransferase, mitochondrial (Pgs1, Q8R4R7); Phosphatidylglycerophosphatase and protein-tyrosine phosphatase 1 (Ptpmt1, Q66GT5); Phosphatidylglycerophosphatase and protein-tyrosine phosphatase 1 (Ptpmt1, Q9D622); Glycerol-3-phosphate acyltransferase; Cardiolipin synthase

Genes in the diagram:
Gpam, Crls1

Metabolites:
CDP-DG(18:2(9Z,12Z)/18:1(9Z)); CDP-DG(22:5(7Z,10Z,13Z,16Z,19Z)/20:4(5Z,8Z,11Z,14Z)); Coenzyme A; Cytidine monophosphate; Cytidine triphosphate; Dihydroxyacetone phosphate; Glycerol 3-phosphate; Hydrogen Ion; Linoleoyl-CoA; LysoPA(18:2(9Z,12Z)/0:0); NAD; NADH; Oleoyl-CoA; PA(18:2(9Z,12Z)/18:1(9Z)); PG(16:0/16:0); PGP(18:2(9Z,12Z)/18:1(9Z)); Phosphate; Pyrophosphate; Water